One subsystem of Clostridium_sp_M62 (aitorres2/Analysis-of-Metabolic-Interactions-in-a-Synthetic-Consortium-Including-Butyrogenic-Gut-Microbes), a genome-scale metabolic model of an organism or community that the file does not name: 8 reactions and 7 genes.

1. Phosphoenolpyruvate:UDP-N-acetyl-D-glucosamine 1-carboxyvinyl-transferase, EC 2.5.1.7
   Phosphoenolpyruvate + UDP-N-acetylglucosamine → Phosphate + UDP-N-acetylglucosamine enolpyruvate  (cytosol)
   Genes: contig_35_175665_174418 or contig_37_70901_69663

2. UDP-N-acetylmuramate:NADP+ oxidoreductase, EC 1.3.1.98, 1.1.1.158
   H+ + NADH + UDP-N-acetylglucosamine enolpyruvate → NAD + UDP-MurNAc  (cytosol)
   Genes: contig_12_432198_431245

3. UDP-N-acetylmuramate:L-alanine ligase (ADP-forming), EC 6.3.2.8
   ATP + L-Alanine + UDP-MurNAc → Phosphate + H+ + ADP + UDP-N-acetylmuramoyl-L-alanine  (cytosol)
   Genes: contig_16_151935_150574

4. UDP-N-acetylmuramate:NADP+ oxidoreductase, EC 1.3.1.98, 1.1.1.158
   H+ + NADPH + UDP-N-acetylglucosamine enolpyruvate → NADP + UDP-MurNAc  (cytosol)
   Genes: contig_12_432198_431245

5. D-AlanineD-Alanine ligase (ADP-forming), EC 6.3.2.4
   ATP + 2 D-Alanine → Phosphate + H+ + ADP + Ala-Ala  (cytosol)
   Genes: contig_11_101481_102512

6. UDP-N-acetylmuramoyl-L-alanyl-D-glutamyl-L-lysine:alanyl-D-alanine ligase (ADP-forming), EC 6.3.2.10
   ATP + Ala-Ala + UDP-N-acetylmuramoyl-L-alanyl-D-glutamyl-L-lysine → Phosphate + H+ + ADP + UDP-N-acetylmuramoyl-L-alanyl-D-glutamyl-L-lysyl-D-alanyl-D-alanine  (cytosol)
   Genes: contig_4_115453_114164

7. UDP-N-acetylmuramoyl-L-alanyl-D-glutamyl-meso-2,6-diaminoheptanedioate:D-alanyl-D-alanine ligase(ADP-forming), EC 6.3.2.10
   ATP + Ala-Ala + UDP-N-acetylmuramoyl-L-alanyl-D-gamma-glutamyl-meso-2-6-diaminopimelate → Phosphate + H+ + ADP + UDP-N-acetylmuramoyl-L-alanyl-D-glutamyl-6-carboxy-L-lysyl-D-alanyl- D-alanine  (cytosol)
   Genes: contig_4_115453_114164

8. UDP-N-acetylmuramoyl-L-alanyl-D-glutamate:(L)-meso-2,6-diaminoheptanedioate gamma-ligase (ADP-forming), EC 6.3.2.13
   ATP + meso-2,6-Diaminopimelate + UDP-N-acetylmuramoyl-L-alanyl-D-glutamate → Phosphate + H+ + ADP + UDP-N-acetylmuramoyl-L-alanyl-D-gamma-glutamyl-meso-2-6-diaminopimelate  (cytosol)
   Genes: contig_4_117063_115618

Subsystem: UDP-N-acetylmuramoyl-pentapeptide biosynthesis III (meso-diaminopimelate containing)